A KEGG organism pathway
Organism: Corynebacterium glutamicum AR1 (Prokaryotes > Bacteria > Actinomycetota > Corynebacterium)
The steps and any description are KEGG's general ones. This genome's genes are matched to them by orthology.
Only part of this genome's gene assignments is listed here.

Reaction sequence 1:
1) Propanoyl-CoA => (S)-Methylmalonyl-CoA. ATP + Propanoyl-CoA + HCO3- <=> ADP + Orthophosphate + (S)-Methylmalonyl-CoA (R01859, EC 6.4.1.3). Catalysed by acetyl-CoA/propionyl-CoA/long-chain acyl-CoA carboxylase, biotin carboxylase, biotin carboxyl carrier protein: CGLAR1_03950; propionyl-CoA/long-chain acyl-CoA carboxylase carboxyl transferase subunit: CGLAR1_03985, CGLAR1_03990; acyl-CoA carboxylase epsilon subunit: CGLAR1_03980.
2) (S)-Methylmalonyl-CoA <=> (R)-Methylmalonyl-CoA. (R)-Methylmalonyl-CoA <=> (S)-Methylmalonyl-CoA (R02765, EC 5.1.99.1). Catalysed by methylmalonyl-CoA/ethylmalonyl-CoA epimerase: CGLAR1_06450.
3) (R)-Methylmalonyl-CoA <=> Succinyl-CoA (R00833, EC 5.4.99.2). Catalysed by methylmalonyl-CoA mutase: CGLAR1_08050, CGLAR1_08055.

Further reactions:
3-Oxopropanoate => Acetyl-CoA. 3-Oxopropanoate + CoA + NAD+ <=> Acetyl-CoA + CO2 + NADH + H+ (R00705, EC 1.2.1.18, 1.2.1.27). Catalysed by malonate-semialdehyde dehydrogenase (acetylating) / methylmalonate-semialdehyde dehydrogenase: CGLAR1_01095.
3-Oxopropanoate => Acetyl-CoA. 3-Oxopropanoate + CoA + NADP+ <=> Acetyl-CoA + CO2 + NADPH + H+ (R00706, EC 1.2.1.18). Catalysed by malonate-semialdehyde dehydrogenase (acetylating) / methylmalonate-semialdehyde dehydrogenase: CGLAR1_01095.
Oxaloacetate + Propanoyl-CoA <=> 2-Methylcitrate. 2-Methylcitrate + CoA <=> Propanoyl-CoA + Oxaloacetate + H2O (R00931, EC 2.3.3.5). Catalysed by 2-methylcitrate synthase: CGLAR1_03745, CGLAR1_03930.
2-Methylcitrate => (Z)-But-2-ene-1,2,3-tricarboxylate. 2-Methylcitrate <=> (Z)-But-2-ene-1,2,3-tricarboxylate + H2O (R04424, EC 4.2.1.79). Catalysed by 2-methylcitrate dehydratase: CGLAR1_03735, CGLAR1_03920.
(Z)-But-2-ene-1,2,3-tricarboxylate <=> (2S,3R)-3-Hydroxybutane-1,2,3-tricarboxylate. (2S,3R)-3-Hydroxybutane-1,2,3-tricarboxylate <=> (Z)-But-2-ene-1,2,3-tricarboxylate + H2O (R04425, EC 4.2.1.99). Catalysed by aconitate hydratase A / 2-methylisocitrate dehydratase: acnA (CGLAR1_08105).
(2S,3R)-3-Hydroxybutane-1,2,3-tricarboxylate <=> Succinate. (2S,3R)-3-Hydroxybutane-1,2,3-tricarboxylate <=> Pyruvate + Succinate (R00409, EC 4.1.3.30). Catalysed by isocitrate/methylisocitrate lyase: CGLAR1_11005; methylisocitrate lyase: CGLAR1_03740, CGLAR1_03925.
Propanoyl phosphate <=> Propanoyl-CoA. Propanoyl-CoA + Orthophosphate <=> Propanoyl phosphate + CoA (R00921, EC 2.3.1.8). Catalysed by phosphate acetyltransferase: CGLAR1_13230.
Enzyme N6-(dihydrolipoyl)lysine => Enzyme N6-(lipoyl)lysine. Enzyme N6-(dihydrolipoyl)lysine + NAD+ <=> Enzyme N6-(lipoyl)lysine + NADH + H+ (R07618, EC 1.8.1.4). Catalysed by dihydrolipoyl dehydrogenase: CGLAR1_02230.
Propanoate <=> Propanoyl phosphate. ATP + Propanoate <=> ADP + Propanoyl phosphate (R01353, EC 2.7.2.1). Catalysed by acetate kinase: CGLAR1_13225.
beta-Alanine <=> 3-Oxopropanoate. beta-Alanine + 2-Oxoglutarate <=> 3-Oxopropanoate + L-Glutamate (R00908, EC 2.6.1.19). Catalysed by 4-aminobutyrate aminotransferase / (S)-3-amino-2-methylpropionate transaminase / 5-aminovalerate transaminase: CGLAR1_02830.
Acetyl-CoA => Malonyl-CoA. ATP + Acetyl-CoA + HCO3- <=> ADP + Orthophosphate + Malonyl-CoA (R00742, EC 6.4.1.2). Catalysed by acetyl-CoA/propionyl-CoA/long-chain acyl-CoA carboxylase, biotin carboxylase, biotin carboxyl carrier protein: CGLAR1_03950.
(S)-Methylmalonate semialdehyde => Propanoyl-CoA. (S)-Methylmalonate semialdehyde + CoA + NAD+ <=> Propanoyl-CoA + CO2 + NADH + H+ (R00935, EC 1.2.1.27). Catalysed by malonate-semialdehyde dehydrogenase (acetylating) / methylmalonate-semialdehyde dehydrogenase: CGLAR1_01095.
Succinate <=> Succinyl-CoA. ATP + Succinate + CoA <=> ADP + Orthophosphate + Succinyl-CoA (R00405, EC 6.2.1.5). Catalysed by succinyl-CoA synthetase alpha subunit: CGLAR1_12185; succinyl-CoA synthetase beta subunit: CGLAR1_12190.
2-Hydroxybutanoic acid <=> 2-Oxobutanoate. 2-Hydroxybutanoic acid + NAD+ <=> 2-Oxobutanoate + NADH + H+ (R01000, EC 1.1.1.27). Catalysed by L-lactate dehydrogenase: ldh (CGLAR1_14000).

Name of this pathway: Propanoate metabolism - Corynebacterium glutamicum AR1
KEGG pathway cgq00640
Class: Metabolism > Carbohydrate metabolism

Modules complete in this genome:
Propanoyl-CoA metabolism, propanoyl-CoA => succinyl-CoA (M00741)
Methylcitrate cycle (M00982)
